626932.0 (lanl/friendlyNets): Glyoxylate and dicarboxylate metabolism
Organism: Alistipes indistinctus
4 reactions and 3 genes.
The model file names no subsystems; reactions are grouped by the subsystem or pathway that their identifiers have in BiGG, VMH, KEGG or MetaCyc, so a group may be only a fragment of its pathway.

1. hydrogen-peroxide:hydrogen-peroxide oxidoreductase, EC 1.11.1.21, 1.11.1.6
   2 H2O + O2 → 2 H2O2  (cytosol)
   Genes: BCG54385.1

2. 4-hydroxy-2-oxoglutarate glyoxylate-lyase (pyruvate-forming), EC 4.1.3.16, 4.1.3.42
   4-Hydroxy-2-oxoglutarate ⇌ Pyruvate + Glyoxalate  (cytosol)
   Genes: BCG54027.1 and BCG54027.1

3. 2-Phosphoglycolate phosphohydrolase, EC 3.1.3.18
   2-Phosphoglycolate + H2O → Glycolate + Phosphate  (cytosol)
   Genes: BCG55220.1

4. Glycolate:NADP+ oxidoreductase, EC 1.1.1.26, 1.1.1.79
   NADP + Glycolate → NADPH + Glyoxalate + H+  (cytosol)